352_or_mb1_mdr_rdr_dp_mb2_lib_bz_fix (JorgeAEP/JorgeEspejel_MasterThesis): Anaplerotic Reactions
Organism: an organism or community that the file does not name
8 reactions and 9 genes.
The model file names no subsystems; reactions are grouped by the subsystem or pathway that their identifiers have in BiGG, VMH, KEGG or MetaCyc, so a group may be only a fragment of its pathway.

1. Isocitrate lyase, EC 4.1.3.1
   Isocitrate -> Glyoxylate + Succinate  (cytosol)
   Genes: HDIOOA_04857

2. Malate synthase, EC 2.3.3.9
   Acetyl-CoA + Glyoxylate + H2O -> CoA + H+ + L-Malate  (cytosol)
   Genes: HDIOOA_03479

3. Malic enzyme (NAD), EC 1.1.1.38, 1.1.1.39
   L-Malate + NAD+ -> CO2 + NADH + Pyruvate  (cytosol)
   Genes: HDIOOA_03115

4. Malic enzyme (NADP), EC 1.1.1.40
   L-Malate + NADP+ -> CO2 + NADPH + Pyruvate  (cytosol)
   Genes: HDIOOA_03115

5. Inorganic diphosphatase, EC 3.6.1.1
   H2O + Diphosphate -> H+ + 2 Phosphate  (cytosol)
   Genes: HDIOOA_00772 or HDIOOA_00827 or HDIOOA_00978 or HDIOOA_01744

6. Inorganic triphosphatase, EC 3.6.1.25
   H2O + Inorganic triphosphate -> H+ + Phosphate + Diphosphate  (cytosol)
   Genes: HDIOOA_00827 or HDIOOA_00978 or HDIOOA_01744

7. Phosphoenolpyruvate carboxylase, EC 4.1.1.31
   CO2 + H2O + Phosphoenolpyruvate -> H+ + Oxaloacetate + Phosphate  (cytosol)
   Genes: HDIOOA_01605

8. Phosphoenolpyruvate carboxykinase, EC 4.1.1.49
   ATP + Oxaloacetate -> ADP + CO2 + Phosphoenolpyruvate  (cytosol)
   Genes: HDIOOA_02922

Genes: HDIOOA_04857, HDIOOA_03479, HDIOOA_03115, HDIOOA_00772, HDIOOA_00827, HDIOOA_00978, HDIOOA_01744, HDIOOA_01605, HDIOOA_02922